A KEGG organism pathway
Organism: Halomonas elongata (Prokaryotes > Bacteria > other Gammaproteobacteria > Halomonas)
Derived from the reference map by orthology, which does not show that the pathway is active here.

Reaction sequence 1:
1. Nitrate => Nitrite. Nitrite + Acceptor + H2O <=> Nitrate + Reduced acceptor (R00798, EC 1.7.99.-). Catalysed by nitrate reductase / nitrite oxidoreductase, alpha subunit: narG (HELO_2854); nitrate reductase / nitrite oxidoreductase, beta subunit: narH (HELO_2853); assimilatory nitrate reductase catalytic subunit: nasA (HELO_3231); nitrate reductase gamma subunit: narI (HELO_2851). Alternatively: Nitrate + Hydroquinone <=> Nitrite + Quinone + H2O (R09497, EC 1.7.5.1). Catalysed by nitrate reductase / nitrite oxidoreductase, alpha subunit: narG; nitrate reductase / nitrite oxidoreductase, beta subunit: narH; nitrate reductase gamma subunit: narI.
2. Nitrite => Ammonia. Ammonia + 3 NAD+ + 2 H2O <=> Nitrite + 3 NADH + 3 H+ (R00787, EC 1.7.1.15, 1.7.1.4). Catalysed by nitrite reductase (NADH) large subunit: nirB (HELO_3235); nitrite reductase (NADH) small subunit: nirD (HELO_3236); nitrite reductase [NAD(P)H] large subunit: nasC (HELO_3234).

This pathway is Nitrogen cycle - Halomonas elongata.
KEGG pathway hel01310
Class: Pathway map

Modules complete in this genome:
  Dissimilatory nitrate reduction, nitrate => ammonia (M00530)
